Pathway: Microbial metabolism in diverse environments - Dolichospermum compactum
KEGG pathway dcm01120
Organism: Dolichospermum compactum (Prokaryotes > Bacteria > Cyanobacteriota > Dolichospermum)
The steps and any description are KEGG's general ones. This genome's genes are matched to them by orthology.
Only part of this genome's gene assignments is listed here.
Class: Pathway map

Reductive pentose phosphate cycle (Calvin cycle) (module M00165, complete in this genome):
1) CO2 + D-Ribulose 1,5-bisphosphate <=> 3-Phospho-D-glycerate. D-Ribulose 1,5-bisphosphate + CO2 + H2O <=> 2 3-Phospho-D-glycerate (R00024, EC 4.1.1.39). Catalysed by ribulose-bisphosphate carboxylase large chain: NIES806_02580; ribulose-bisphosphate carboxylase small chain: NIES806_02560.
2) 3-Phospho-D-glycerate <=> 3-Phospho-D-glyceroyl phosphate. ATP + 3-Phospho-D-glycerate <=> ADP + 3-Phospho-D-glyceroyl phosphate (R01512, EC 2.7.2.3). Catalysed by phosphoglycerate kinase: NIES806_30780.
3) 3-Phospho-D-glyceroyl phosphate <=> D-Glyceraldehyde 3-phosphate. D-Glyceraldehyde 3-phosphate + Orthophosphate + NAD+ <=> 3-Phospho-D-glyceroyl phosphate + NADH + H+ (R01061, EC 1.2.1.12, 1.2.1.59). Catalysed by glyceraldehyde 3-phosphate dehydrogenase (phosphorylating): NIES806_11020; glyceraldehyde-3-phosphate dehydrogenase (NAD(P)+) (phosphorylating): NIES806_13310. Alternatively: D-Glyceraldehyde 3-phosphate + Orthophosphate + NADP+ <=> 3-Phospho-D-glyceroyl phosphate + NADPH + H+ (R01063, EC 1.2.1.59). Catalysed by glyceraldehyde-3-phosphate dehydrogenase (NAD(P)+) (phosphorylating): NIES806_13310.
4) D-Glyceraldehyde 3-phosphate <=> Glycerone phosphate (R01015, EC 5.3.1.1). Catalysed by triosephosphate isomerase (TIM): NIES806_34510.
5) D-Glyceraldehyde 3-phosphate + Glycerone phosphate <=> D-Fructose 1,6-bisphosphate. D-Fructose 1,6-bisphosphate <=> Glycerone phosphate + D-Glyceraldehyde 3-phosphate (R01068, EC 4.1.2.13). Catalysed by fructose-bisphosphate aldolase, class II: NIES806_05900.
6) D-Fructose 1,6-bisphosphate <=> D-Fructose 6-phosphate. D-Fructose 1,6-bisphosphate + H2O <=> D-Fructose 6-phosphate + Orthophosphate (R00762, EC 3.1.3.11). Catalysed by fructose-1,6-bisphosphatase I: fbp (NIES806_42890); fructose-1,6-bisphosphatase II / sedoheptulose-1,7-bisphosphatase: NIES806_21610.
7) D-Fructose 6-phosphate + D-Glyceraldehyde 3-phosphate <=> D-Erythrose 4-phosphate + D-Xylulose 5-phosphate (R01067, EC 2.2.1.1). Catalysed by transketolase: NIES806_24550, NIES806_24560, NIES806_29310.
8) D-Erythrose 4-phosphate + Glycerone phosphate <=> Sedoheptulose 1,7-bisphosphate. Sedoheptulose 1,7-bisphosphate <=> Glycerone phosphate + D-Erythrose 4-phosphate (R01829, EC 4.1.2.13). Catalysed by fructose-bisphosphate aldolase, class II: NIES806_05900.
9) From the product of step 7: D-Erythrose 4-phosphate + D-Fructose 6-phosphate <=> Sedoheptulose 7-phosphate + D-Glyceraldehyde 3-phosphate. Sedoheptulose 7-phosphate + D-Glyceraldehyde 3-phosphate <=> D-Erythrose 4-phosphate + D-Fructose 6-phosphate (R08575, EC 2.2.1.2). Catalysed by transaldolase: NIES806_11040, NIES806_13700.
10) From the product of step 8: Sedoheptulose 1,7-bisphosphate <=> Sedoheptulose 7-phosphate. Sedoheptulose 1,7-bisphosphate + H2O <=> Sedoheptulose 7-phosphate + Orthophosphate (R01845, EC 3.1.3.11, 3.1.3.37). Catalysed by fructose-1,6-bisphosphatase II / sedoheptulose-1,7-bisphosphatase: NIES806_21610.
11) Sedoheptulose 7-phosphate + D-Glyceraldehyde 3-phosphate <=> D-Ribose 5-phosphate + D-Xylulose 5-phosphate (R01641, EC 2.2.1.1). Catalysed by transketolase: NIES806_24550, NIES806_24560, NIES806_29310.
12) D-Ribose 5-phosphate <=> D-Ribulose 5-phosphate (R01056, EC 5.3.1.6). Catalysed by ribose 5-phosphate isomerase A: NIES806_35120.
13) From the product of step 11: D-Xylulose 5-phosphate <=> D-Ribulose 5-phosphate. D-Ribulose 5-phosphate <=> D-Xylulose 5-phosphate (R01529, EC 5.1.3.1). Catalysed by ribulose-phosphate 3-epimerase: NIES806_44530.
14) D-Ribulose 5-phosphate <=> D-Ribulose 1,5-bisphosphate. ATP + D-Ribulose 5-phosphate <=> ADP + D-Ribulose 1,5-bisphosphate (R01523, EC 2.7.1.19). Catalysed by phosphoribulokinase: NIES806_07420, NIES806_46040.

Pentose phosphate pathway (Pentose phosphate cycle) (module M00004, complete in this genome):
1) beta-D-Glucose 6-phosphate <=> D-Glucono-1,5-lactone 6-phosphate. beta-D-Glucose 6-phosphate + NADP+ <=> D-Glucono-1,5-lactone 6-phosphate + NADPH + H+ (R02736, EC 1.1.1.363, 1.1.1.49). Catalysed by glucose-6-phosphate 1-dehydrogenase: NIES806_42900. Alternatively: beta-D-Glucose 6-phosphate + NAD+ <=> D-Glucono-1,5-lactone 6-phosphate + NADH + H+ (R10907, EC 1.1.1.363). Catalysed by glucose-6-phosphate 1-dehydrogenase: NIES806_42900.
2) D-Glucono-1,5-lactone 6-phosphate <=> 6-Phospho-D-gluconate. D-Glucono-1,5-lactone 6-phosphate + H2O <=> 6-Phospho-D-gluconate (R02035, EC 3.1.1.31). Catalysed by 6-phosphogluconolactonase: NIES806_06740.
3) 6-Phospho-D-gluconate <=> D-Ribulose 5-phosphate. 6-Phospho-D-gluconate + NADP+ <=> D-Ribulose 5-phosphate + CO2 + NADPH + H+ (R01528, EC 1.1.1.44). Catalysed by 6-phosphogluconate dehydrogenase: NIES806_30220. Alternatively: 6-Phospho-D-gluconate + NAD+ <=> D-Ribulose 5-phosphate + CO2 + NADH + H+ (R10221, EC 1.1.1.343). Catalysed by 6-phosphogluconate dehydrogenase: NIES806_30220.
4) D-Ribulose 5-phosphate <=> D-Xylulose 5-phosphate. Reaction R01529 (NIES806_44530), as in step 13 of module M00165.
5) From the product of step 3: D-Ribulose 5-phosphate <=> D-Ribose 5-phosphate. Reaction R01056 (NIES806_35120), as in step 12 of module M00165.
6) D-Ribose 5-phosphate + D-Xylulose 5-phosphate <=> Sedoheptulose 7-phosphate + D-Glyceraldehyde 3-phosphate. Reaction R01641 (NIES806_24550, NIES806_24560, NIES806_29310), as in step 11 of module M00165.
7) Sedoheptulose 7-phosphate + D-Glyceraldehyde 3-phosphate <=> D-Erythrose 4-phosphate + D-Fructose 6-phosphate. Reaction R08575 (NIES806_11040, NIES806_13700), as in step 9 of module M00165.
8) D-Erythrose 4-phosphate + D-Xylulose 5-phosphate <=> D-Fructose 6-phosphate + D-Glyceraldehyde 3-phosphate. Reaction R01067 (NIES806_24550, NIES806_24560, NIES806_29310), as in step 7 of module M00165.
9) D-Fructose 6-phosphate <=> alpha-D-Glucose 6-phosphate. alpha-D-Glucose 6-phosphate <=> D-Fructose 6-phosphate (R13199, EC 5.3.1.9). Catalysed by glucose-6-phosphate isomerase: NIES806_10420.
10) alpha-D-Glucose 6-phosphate <=> beta-D-Glucose 6-phosphate (R02739, EC 5.3.1.9). Catalysed by glucose-6-phosphate isomerase: NIES806_10420.

Assimilatory nitrate reduction, nitrate => ammonia (module M00531, complete in this genome):
1) Nitrate <=> Nitrite. Nitrite + H2O + 2 Oxidized ferredoxin <=> Nitrate + 2 Reduced ferredoxin (R00791, EC 1.7.7.2). Catalysed by ferredoxin-nitrate reductase: NIES806_18590.
2) Nitrite <=> Ammonia. Ammonia + 2 H2O + 6 Oxidized ferredoxin <=> Nitrite + 6 Reduced ferredoxin + 6 H+ (R00790, EC 1.7.7.1). Catalysed by ferredoxin-nitrite reductase: NIES806_00380, NIES806_18640.

Reductive citrate cycle (Arnon-Buchanan cycle) (module M00173, partly present):
1) Acetyl-CoA <=> Pyruvate. 2 Reduced ferredoxin + Acetyl-CoA + CO2 + 2 H+ <=> 2 Oxidized ferredoxin + Pyruvate + CoA (R01196, EC 1.2.7.1). Catalysed by pyruvate-ferredoxin/flavodoxin oxidoreductase: NIES806_24840, NIES806_38560. Alternatively: Pyruvate + CoA + Oxidized flavodoxin <=> Acetyl-CoA + CO2 + Reduced flavodoxin (R10866, EC 1.2.8.1). Catalysed by pyruvate-ferredoxin/flavodoxin oxidoreductase: NIES806_24840, NIES806_38560.
2) Pyruvate <=> Phosphoenolpyruvate. ATP + Pyruvate + H2O <=> AMP + Phosphoenolpyruvate + Orthophosphate (R00199, EC 2.7.9.2). Catalysed by pyruvate, water dikinase: NIES806_18930, NIES806_19190, NIES806_24200.
3) Phosphoenolpyruvate <=> Oxaloacetate. Orthophosphate + Oxaloacetate <=> H2O + Phosphoenolpyruvate + CO2 (R00345, EC 4.1.1.31). Catalysed by phosphoenolpyruvate carboxylase: NIES806_23470.
4) Oxaloacetate <=> (S)-Malate. Reaction R00342.
5) (S)-Malate <=> Fumarate. Reaction R01082.
6) Fumarate <=> Succinate. Quinone + Succinate <=> Hydroquinone + Fumarate (R02164, EC 1.3.5.1). Catalysed by succinate dehydrogenase flavoprotein subunit: NIES806_22600; succinate dehydrogenase iron-sulfur subunit: NIES806_36080.
7) Succinate <=> Succinyl-CoA. ATP + Succinate + CoA <=> ADP + Orthophosphate + Succinyl-CoA (R00405, EC 6.2.1.5). Catalysed by succinyl-CoA synthetase alpha subunit: NIES806_34770; succinyl-CoA synthetase beta subunit: NIES806_34780.
8) Succinyl-CoA <=> 2-Oxoglutarate. Reaction R01197.
9) 2-Oxoglutarate <=> Isocitrate. Isocitrate + NADP+ <=> 2-Oxoglutarate + CO2 + NADPH + H+ (R00267, EC 1.1.1.42). Catalysed by isocitrate dehydrogenase: icd (NIES806_46780).
10) Isocitrate <=> cis-Aconitate. Isocitrate <=> cis-Aconitate + H2O (R01900, EC 4.2.1.3). Catalysed by aconitate hydratase 2 / 2-methylisocitrate dehydratase: NIES806_06660.
11) cis-Aconitate <=> Citrate. Citrate <=> cis-Aconitate + H2O (R01325, EC 4.2.1.3). Catalysed by aconitate hydratase 2 / 2-methylisocitrate dehydratase: NIES806_06660.
12) Citrate <=> (3S)-Citryl-CoA. Reaction R01322.
13) (3S)-Citryl-CoA <=> Oxaloacetate + Acetyl-CoA. Reaction R00354.

Assimilatory sulfate reduction, sulfate => H2S (module M00176, partly present):
1) Sulfate <=> Adenylyl sulfate. ATP + Sulfate <=> Diphosphate + Adenylyl sulfate (R00529, EC 2.7.7.4). Catalysed by sulfate adenylyltransferase: NIES806_30330.
2) Adenylyl sulfate <=> 3'-Phosphoadenylyl sulfate. Reaction R00509.
3) 3'-Phosphoadenylyl sulfate <=> Sulfite. Thioredoxin + 3'-Phosphoadenylyl sulfate <=> Thioredoxin disulfide + Sulfite + Adenosine 3',5'-bisphosphate (R02021, EC 1.8.4.8). Catalysed by phosphoadenosine phosphosulfate reductase: NIES806_24030.
4) Sulfite <=> Hydrogen sulfide. Hydrogen sulfide + 6 Oxidized ferredoxin + 3 H2O <=> Sulfite + 6 Reduced ferredoxin + 6 H+ (R00859, EC 1.8.7.1). Catalysed by sulfite reductase (ferredoxin): NIES806_27970.

Further reactions:
- Acetyl-CoA <=> Malonyl-CoA. ATP + Acetyl-CoA + HCO3- <=> ADP + Orthophosphate + Malonyl-CoA (R00742, EC 6.4.1.2). Catalysed by acetyl-CoA carboxylase, biotin carboxylase subunit: accC (NIES806_37630); acetyl-CoA carboxylase carboxyl transferase subunit alpha: NIES806_40190; acetyl-CoA carboxylase carboxyl transferase subunit beta: NIES806_35980; acetyl-CoA carboxylase biotin carboxyl carrier protein: NIES806_13220.
- 2-Hydroxymuconate <=> gamma-Oxalocrotonate (R03966, EC 5.3.2.6). Catalysed by 4-oxalocrotonate tautomerase: NIES806_12010.
- 4-Hydroxy-2-oxopentanoate <=> Pyruvate + Acetaldehyde. Acetaldehyde + Pyruvate <=> 4-Hydroxy-2-oxopentanoate (R00750, EC 4.1.3.39). Catalysed by 4-hydroxy 2-oxovalerate aldolase: NIES806_41060.
- 2-Hydroxy-5-methyl-cis,cis-muconate <=> 2-Oxo-5-methyl-cis-muconate (R05389, EC 5.3.2.6). Catalysed by 4-oxalocrotonate tautomerase: NIES806_12010.
- Oxaloacetate + Acetyl-CoA <=> Citrate. Citrate + CoA <=> Acetyl-CoA + H2O + Oxaloacetate (R00351, EC 2.3.3.5). Catalysed by 2-methylcitrate synthase: NIES806_42220.
- Isocitrate <=> Oxalosuccinate. Isocitrate + NADP+ <=> Oxalosuccinate + NADPH + H+ (R01899, EC 1.1.1.42). Catalysed by isocitrate dehydrogenase: icd.
- Oxalosuccinate <=> 2-Oxoglutarate. Oxalosuccinate <=> 2-Oxoglutarate + CO2 (R00268, EC 1.1.1.42). Catalysed by isocitrate dehydrogenase: icd.
- 2-Oxoglutarate <=> L-Glutamate. L-Glutamate + NADP+ + H2O <=> 2-Oxoglutarate + Ammonia + NADPH + H+ (R00248, EC 1.4.1.3). Catalysed by glutamate dehydrogenase (NAD(P)+): NIES806_22550.
- 5-Oxopentanoate <=> Glutarate. 5-Oxopentanoate + NAD+ + H2O <=> Glutarate + NADH + H+ (R02401, EC 1.2.1.20). Catalysed by succinate-semialdehyde dehydrogenase / glutarate-semialdehyde dehydrogenase: NIES806_00940.
- (S)-2-Hydroxyglutarate <=> 2-Oxoglutarate. (S)-2-Hydroxyglutarate + Quinone <=> 2-Oxoglutarate + Hydroquinone (R12217, EC 1.1.5.13). Catalysed by (S)-2-hydroxyglutarate dehydrogenase: NIES806_09480.
- Glycine <=> L-Serine. 5,10-Methylenetetrahydrofolate + Glycine + H2O <=> Tetrahydrofolate + L-Serine (R00945, EC 2.1.2.1). Catalysed by glycine hydroxymethyltransferase: NIES806_45400.
- L-Serine <=> Hydroxypyruvate. L-Serine + Glyoxylate <=> Hydroxypyruvate + Glycine (R00588, EC 2.6.1.45). Catalysed by alanine-glyoxylate transaminase / serine-glyoxylate transaminase / serine-pyruvate transaminase: NIES806_17930.
- 2-Phospho-D-glycerate <=> Phosphoenolpyruvate. 2-Phospho-D-glycerate <=> Phosphoenolpyruvate + H2O (R00658, EC 4.2.1.11). Catalysed by enolase 1/2/3: NIES806_08560.
- Acetate <=> Acetyl phosphate. ATP + Acetate <=> ADP + Acetyl phosphate (R00315, EC 2.7.2.1). Catalysed by acetate kinase: NIES806_15950.
- Acetate <=> Acetyl-CoA. ATP + Acetate + CoA <=> AMP + Diphosphate + Acetyl-CoA (R00235, EC 6.2.1.1). Catalysed by acetyl-CoA synthetase: NIES806_06570.
- 10-Formyltetrahydrofolate <=> 5,10-Methenyltetrahydrofolate. 5,10-Methenyltetrahydrofolate + H2O <=> 10-Formyltetrahydrofolate + H+ (R01655, EC 3.5.4.9). Catalysed by methylenetetrahydrofolate dehydrogenase (NADP+) / methenyltetrahydrofolate cyclohydrolase: NIES806_45510.
- 5,10-Methenyltetrahydrofolate <=> 5,10-Methylenetetrahydrofolate. 5,10-Methylenetetrahydrofolate + NADP+ <=> 5,10-Methenyltetrahydrofolate + NADPH (R01220, EC 1.5.1.5). Catalysed by methylenetetrahydrofolate dehydrogenase (NADP+) / methenyltetrahydrofolate cyclohydrolase: NIES806_45510.
- 5,10-Methylenetetrahydrofolate <=> 5-Methyltetrahydrofolate. 5-Methyltetrahydrofolate + NAD+ <=> 5,10-Methylenetetrahydrofolate + NADH + H+ (R07168, EC 1.5.1.54). Catalysed by methylenetetrahydrofolate reductase (NADH): NIES806_41580.
- 5-Amino-6-(1-D-ribitylamino)uracil <=> 5-Amino-5-(4-hydroxybenzyl)-6-(D-ribitylimino)-5,6-dihydrouracil. 5-Amino-6-(1-D-ribitylamino)uracil + L-Tyrosine + S-Adenosyl-L-methionine <=> 5-Amino-5-(4-hydroxybenzyl)-6-(D-ribitylimino)-5,6-dihydrouracil + Iminoglycine + L-Methionine + 5'-Deoxyadenosine (R12161, EC 2.5.1.147). Catalysed by 5-amino-6-(D-ribitylamino)uracil---L-tyrosine 4-hydroxyphenyl transferase: NIES806_20470.
- 5-Amino-5-(4-hydroxybenzyl)-6-(D-ribitylimino)-5,6-dihydrouracil <=> 7,8-Didemethyl-8-hydroxy-5-deazariboflavin. 5-Amino-5-(4-hydroxybenzyl)-6-(D-ribitylimino)-5,6-dihydrouracil + S-Adenosyl-L-methionine <=> 7,8-Didemethyl-8-hydroxy-5-deazariboflavin + Ammonia + L-Methionine + 5'-Deoxyadenosine (R12162, EC 4.3.1.32). Catalysed by 7,8-didemethyl-8-hydroxy-5-deazariboflavin synthase: NIES806_14770.
- (2R)-O-Phospho-3-sulfolactate <=> (2R)-3-Sulfolactate. (2R)-O-Phospho-3-sulfolactate + H2O <=> (2R)-3-Sulfolactate + Orthophosphate (R05789, EC 3.1.3.71). Catalysed by 2-phosphosulfolactate phosphatase: NIES806_09120.
- L-Aspartate <=> 4-Phospho-L-aspartate. ATP + L-Aspartate <=> ADP + 4-Phospho-L-aspartate (R00480, EC 2.7.2.4). Catalysed by aspartate kinase: NIES806_41690.
- 4-Phospho-L-aspartate <=> L-Aspartate 4-semialdehyde. L-Aspartate 4-semialdehyde + Orthophosphate + NADP+ <=> 4-Phospho-L-aspartate + NADPH + H+ (R02291, EC 1.2.1.11). Catalysed by aspartate-semialdehyde dehydrogenase: NIES806_13590.
- 2-Dehydro-3-deoxy-6-phospho-D-gluconate <=> Pyruvate + D-Glyceraldehyde 3-phosphate. 2-Dehydro-3-deoxy-6-phospho-D-gluconate <=> D-Glyceraldehyde 3-phosphate + Pyruvate (R05605, EC 4.1.2.14). Catalysed by 2-dehydro-3-deoxyphosphogluconate aldolase / (4S)-4-hydroxy-2-oxoglutarate aldolase: NIES806_25180.
- D-Fructose 6-phosphate <=> D-Fructose 1,6-bisphosphate. ATP + D-Fructose 6-phosphate <=> ADP + D-Fructose 1,6-bisphosphate (R00756, EC 2.7.1.11). Catalysed by ATP-dependent phosphofructokinase / diphosphate-dependent phosphofructokinase: pfkA (NIES806_24820).
- (Z)-But-2-ene-1,2,3-tricarboxylate <=> (2S,3R)-3-Hydroxybutane-1,2,3-tricarboxylate. (2S,3R)-3-Hydroxybutane-1,2,3-tricarboxylate <=> (Z)-But-2-ene-1,2,3-tricarboxylate + H2O (R04425, EC 4.2.1.99). Catalysed by aconitate hydratase 2 / 2-methylisocitrate dehydratase: NIES806_06660.
- Acetaldehyde <=> Acetate. Acetaldehyde + NAD+ + H2O <=> Acetate + NADH + H+ (R00710, EC 1.2.1.3). Catalysed by aldehyde dehydrogenase (NAD+): NIES806_13680.
- Acetylene <=> Ethylene. Acetylene + Reduced ferredoxin + 2 H+ + ATP + H2O <=> Ethylene + Oxidized ferredoxin + ADP + Orthophosphate (R05496, EC 1.18.6.1). Catalysed by nitrogenase molybdenum-iron protein alpha chain: NIES806_12690; nitrogenase molybdenum-iron protein beta chain: NIES806_12190.
- Glycolate <=> Glyoxylate. Glycolate + Oxygen <=> Glyoxylate + Hydrogen peroxide (R00475, EC 1.1.3.15). Catalysed by glycolate dehydrogenase FAD-linked subunit: NIES806_31290; glycolate dehydrogenase FAD-binding subunit: NIES806_45990; glycolate dehydrogenase iron-sulfur subunit: NIES806_46000.
- Glycolate <=> Glyoxylate. Glycolate + Acceptor <=> Glyoxylate + Reduced acceptor (R00476, EC 1.1.99.14). Catalysed by glycolate dehydrogenase FAD-linked subunit: NIES806_31290; glycolate dehydrogenase FAD-binding subunit: NIES806_45990; glycolate dehydrogenase iron-sulfur subunit: NIES806_46000.
- Pyruvate <=> Phosphoenolpyruvate. ATP + Pyruvate <=> ADP + Phosphoenolpyruvate (R00200, EC 2.7.1.40). Catalysed by pyruvate kinase: NIES806_11030, NIES806_16720, pykF4 (NIES806_19200).
- Pyruvate <=> Acetyl-CoA. Pyruvate + CoA + NAD+ <=> Acetyl-CoA + CO2 + NADH + H+ (R00209, EC 1.2.1.104). Catalysed by pyruvate dehydrogenase E1 component subunit alpha: NIES806_30540; pyruvate dehydrogenase E1 component subunit beta: NIES806_37470; dihydrolipoyl dehydrogenase: NIES806_20780; pyruvate dehydrogenase E2 component (dihydrolipoyllysine-residue acetyltransferase): NIES806_13980.
- Succinate semialdehyde <=> Succinate. Succinate semialdehyde + NAD+ + H2O <=> Succinate + NADH + H+ (R00713, EC 1.2.1.16). Catalysed by succinate-semialdehyde dehydrogenase / glutarate-semialdehyde dehydrogenase: NIES806_00940.
- Succinate semialdehyde <=> Succinate. Succinate semialdehyde + NADP+ + H2O <=> Succinate + NADPH + H+ (R00714, EC 1.2.1.16, 1.2.1.79). Catalysed by succinate-semialdehyde dehydrogenase / glutarate-semialdehyde dehydrogenase: NIES806_00940.
- L-Glutamate <=> L-Glutamine. 2 L-Glutamate + 2 Oxidized ferredoxin <=> L-Glutamine + 2-Oxoglutarate + 2 Reduced ferredoxin + 2 H+ (R00021, EC 1.4.7.1). Catalysed by glutamate synthase (ferredoxin): NIES806_44740.
- L-Glutamate <=> 2-Oxoglutarate. L-Glutamate + NAD+ + H2O <=> 2-Oxoglutarate + Ammonia + NADH + H+ (R00243, EC 1.4.1.3). Catalysed by glutamate dehydrogenase (NAD(P)+): NIES806_22550.
- 2-Oxoglutarate <=> Succinyl-CoA. 2-Oxoglutarate + CoA + NAD+ <=> Succinyl-CoA + CO2 + NADH + H+ (R08549, EC 1.2.1.105). Catalysed by dihydrolipoyl dehydrogenase: NIES806_20780.
- L-Glutamate <=> L-Glutamyl-tRNA(Glu). tRNA(Glu) + L-Glutamate + ATP <=> L-Glutamyl-tRNA(Glu) + Diphosphate + AMP (R05578, EC 6.1.1.17). Catalysed by glutamyl-tRNA synthetase: gltX (NIES806_44260).
- L-Glutamyl-tRNA(Glu) <=> (S)-4-Amino-5-oxopentanoate. L-Glutamyl-tRNA(Glu) + NADPH + H+ <=> (S)-4-Amino-5-oxopentanoate + tRNA(Glu) + NADP+ (R04109, EC 1.2.1.70). Catalysed by glutamyl-tRNA reductase: NIES806_21600.
- (S)-4-Amino-5-oxopentanoate <=> 5-Aminolevulinate. 5-Aminolevulinate <=> (S)-4-Amino-5-oxopentanoate (R02272, EC 5.4.3.8). Catalysed by glutamate-1-semialdehyde 2,1-aminomutase: NIES806_06500.
- 5-Aminolevulinate <=> Porphobilinogen. 2 5-Aminolevulinate <=> Porphobilinogen + 2 H2O (R00036, EC 4.2.1.24). Catalysed by porphobilinogen synthase: NIES806_05240, NIES806_10520.
- Porphobilinogen <=> Hydroxymethylbilane. 4 Porphobilinogen + H2O <=> Hydroxymethylbilane + 4 Ammonia (R00084, EC 2.5.1.61). Catalysed by hydroxymethylbilane synthase: NIES806_34820.
- Hydroxymethylbilane <=> Uroporphyrinogen III. Hydroxymethylbilane <=> Uroporphyrinogen III + H2O (R03165, EC 4.2.1.75). Catalysed by uroporphyrinogen III methyltransferase / synthase: NIES806_38990.
- Uroporphyrinogen III <=> Precorrin 2. 2 S-Adenosyl-L-methionine + Uroporphyrinogen III <=> 2 S-Adenosyl-L-homocysteine + Precorrin 2 (R03194, EC 2.1.1.107). Catalysed by uroporphyrin-III C-methyltransferase: NIES806_47370; uroporphyrinogen III methyltransferase / synthase: NIES806_38990.
- 3-Phospho-D-glycerate <=> 3-Phosphonooxypyruvate. 3-Phospho-D-glycerate + NAD+ <=> 3-Phosphonooxypyruvate + NADH + H+ (R01513, EC 1.1.1.95). Catalysed by D-3-phosphoglycerate dehydrogenase / 2-oxoglutarate reductase: NIES806_19650.
- D-Fructose 6-phosphate <=> D-Erythrose 4-phosphate. D-Fructose 6-phosphate + Orthophosphate <=> Acetyl phosphate + D-Erythrose 4-phosphate + H2O (R00761, EC 4.1.2.22). Catalysed by xylulose-5-phosphate/fructose-6-phosphate phosphoketolase: NIES806_10920.
- D-Fructose 6-phosphate <=> D-Fructose 1,6-bisphosphate. Diphosphate + D-Fructose 6-phosphate <=> Orthophosphate + D-Fructose 1,6-bisphosphate (R00764, EC 2.7.1.90). Catalysed by ATP-dependent phosphofructokinase / diphosphate-dependent phosphofructokinase: pfkA.
- D-Ribose 5-phosphate <=> 5-Phospho-alpha-D-ribose 1-diphosphate. ATP + D-Ribose 5-phosphate <=> AMP + 5-Phospho-alpha-D-ribose 1-diphosphate (R01049, EC 2.7.6.1). Catalysed by ribose-phosphate pyrophosphokinase: NIES806_12590, NIES806_22460.
- L-Serine <=> O-Acetyl-L-serine. L-Serine + Acetyl-CoA <=> O-Acetyl-L-serine + CoA (R00586, EC 2.3.1.30). Catalysed by serine O-acetyltransferase: NIES806_06830, NIES806_12840.
- Hydrogen sulfide + O-Acetyl-L-serine <=> Acetate + L-Cysteine. O-Acetyl-L-serine + Hydrogen sulfide <=> L-Cysteine + Acetate (R00897, EC 2.5.1.47). Catalysed by cysteine synthase: NIES806_06490, NIES806_11900, NIES806_22110.
- L-Serine <=> 5,10-Methylenetetrahydromethanopterin. L-Serine + 5,6,7,8-Tetrahydromethanopterin <=> 5,10-Methylenetetrahydromethanopterin + Glycine + H2O (R09099, EC 2.1.2.1). Catalysed by glycine hydroxymethyltransferase: NIES806_45400.
- 2-Phospho-D-glycerate <=> 3-Phospho-D-glycerate (R01518, EC 5.4.2.12). Catalysed by 2,3-bisphosphoglycerate-independent phosphoglycerate mutase: NIES806_39860.
- alpha-D-Glucose 6-phosphate <=> beta-D-Fructose 6-phosphate (R02740, EC 5.3.1.9). Catalysed by glucose-6-phosphate isomerase: NIES806_10420.
- 4-Hydroxybenzoate <=> Phenol. 4-Hydroxybenzoate <=> Phenol + CO2 (R01238, EC 4.1.1.61). Catalysed by flavin prenyltransferase: NIES806_24250.
- D-Gluconic acid <=> 6-Phospho-D-gluconate. ATP + D-Gluconic acid <=> ADP + 6-Phospho-D-gluconate (R01737, EC 2.7.1.12). Catalysed by gluconokinase: NIES806_19770.
- L-Aspartate 4-semialdehyde <=> (2S,4S)-4-Hydroxy-2,3,4,5-tetrahydrodipicolinate. L-Aspartate 4-semialdehyde + Pyruvate <=> (2S,4S)-4-Hydroxy-2,3,4,5-tetrahydrodipicolinate + H2O (R10147, EC 4.3.3.7). Catalysed by 4-hydroxy-tetrahydrodipicolinate synthase: NIES806_13600.
- Xanthine <=> Urate. Xanthine + NAD+ + H2O <=> Urate + NADH + H+ (R02103, EC 1.17.1.4). Catalysed by xanthine dehydrogenase YagR molybdenum-binding subunit: NIES806_05780; xanthine dehydrogenase YagS FAD-binding subunit: NIES806_05770.
- Urea <=> HCO3- + Ammonia. Urea + 2 H2O <=> HCO3- + 2 Ammonia (R13420, EC 3.5.1.5). Catalysed by urease subunit alpha: NIES806_05160; urease subunit beta: NIES806_05150; urease subunit gamma: NIES806_05120.
- Ammonia <=> L-Glutamine. ATP + L-Glutamate + Ammonia <=> ADP + Orthophosphate + L-Glutamine (R00253, EC 6.3.1.2). Catalysed by glutamine synthetase: NIES806_37570.
- Acrylic acid <=> Acrylamide. Acrylic acid + Ammonia <=> Acrylamide + H2O (R05551, EC 3.5.1.4). Catalysed by amidase: NIES806_33800.
- Sulfate <=> Adenylyl sulfate. ADP + Sulfate <=> Orthophosphate + Adenylyl sulfate (R00530, EC 2.7.7.5). Catalysed by sulfate adenylyltransferase (ADP) / ATP adenylyltransferase: NIES806_35000.
- 3'-Phosphoadenylyl sulfate <=> Adenylyl sulfate. 3'-Phosphoadenylyl sulfate + H2O <=> Adenylyl sulfate + Orthophosphate (R00508, EC 3.1.3.7). Catalysed by 3'(2'), 5'-bisphosphate nucleotidase: NIES806_15410.
- Nitrogen <=> Ammonia. 16 ATP + Nitrogen + 8 Reduced ferredoxin + 8 H+ + 16 H2O <=> 16 Orthophosphate + 16 ADP + 8 Oxidized ferredoxin + 2 Ammonia + Hydrogen (R05185, EC 1.18.6.1). Catalysed by nitrogenase molybdenum-iron protein alpha chain: NIES806_12690; nitrogenase molybdenum-iron protein beta chain: NIES806_12190.
- Thiosulfate <=> Sulfite. Thiosulfate + Cyanide ion <=> Sulfite + Thiocyanate (R01931, EC 2.8.1.1). Catalysed by thiosulfate/3-mercaptopyruvate sulfurtransferase: NIES806_18550, NIES806_43110.
- UDP-glucose <=> UDP-glucuronate. UDP-glucose + H2O + 2 NAD+ <=> UDP-glucuronate + 2 NADH + 2 H+ (R00286, EC 1.1.1.22). Catalysed by UDPglucose 6-dehydrogenase: NIES806_18090.
- D-Fructose 1-phosphate <=> Glycerone phosphate. D-Fructose 1-phosphate <=> Glycerone phosphate + D-Glyceraldehyde (R02568, EC 4.1.2.13). Catalysed by fructose-bisphosphate aldolase, class II: NIES806_05900.
- beta-D-Glucose <=> beta-D-Glucose 6-phosphate. ATP + beta-D-Glucose <=> ADP + beta-D-Glucose 6-phosphate (R01600, EC 2.7.1.2). Catalysed by glucokinase: NIES806_01020; glucokinase: NIES806_07600, NIES806_46990.
- beta-D-Glucose <=> beta-D-Glucose 6-phosphate. Polyphosphate + beta-D-Glucose <=> Polyphosphate + beta-D-Glucose 6-phosphate (R02187, EC 2.7.1.63). Catalysed by polyphosphate glucokinase: NIES806_35180.
- alpha-D-Glucose <=> alpha-D-Glucose 6-phosphate. ATP + alpha-D-Glucose <=> ADP + alpha-D-Glucose 6-phosphate (R01786, EC 2.7.1.2). Catalysed by glucokinase: NIES806_01020; glucokinase: NIES806_07600, NIES806_46990.
- alpha-D-Glucose <=> alpha-D-Glucose 6-phosphate. Polyphosphate + alpha-D-Glucose <=> Polyphosphate + alpha-D-Glucose 6-phosphate (R02189, EC 2.7.1.63). Catalysed by polyphosphate glucokinase: NIES806_35180.
- Pyridoxine <=> Pyridoxal. Pyridoxine + NADP+ <=> Pyridoxal + NADPH + H+ (R01708, EC 1.1.1.65). Catalysed by pyridoxine 4-dehydrogenase: NIES806_16370.
- Pyridoxamine <=> Pyridoxal. Pyridoxamine + H2O + Oxygen <=> Pyridoxal + Ammonia + Hydrogen peroxide (R01710, EC 1.4.3.5). Catalysed by pyridoxamine 5'-phosphate oxidase: NIES806_06840, NIES806_26590.
- Pyridoxine <=> Pyridoxal. Pyridoxine + Oxygen <=> Pyridoxal + Hydrogen peroxide (R01711, EC 1.4.3.5). Catalysed by pyridoxamine 5'-phosphate oxidase: NIES806_06840, NIES806_26590.
- L-Homoserine <=> O-Phospho-L-homoserine. ATP + L-Homoserine <=> ADP + O-Phospho-L-homoserine (R01771, EC 2.7.1.39). Catalysed by homoserine kinase: NIES806_41930.
- O-Phospho-L-homoserine <=> L-Threonine. O-Phospho-L-homoserine + H2O <=> L-Threonine + Orthophosphate (R01466, EC 4.2.3.1). Catalysed by threonine synthase: NIES806_19700, NIES806_23980.
- L-Homoserine <=> L-Aspartate 4-semialdehyde. L-Homoserine + NAD+ <=> L-Aspartate 4-semialdehyde + NADH + H+ (R01773, EC 1.1.1.3). Catalysed by homoserine dehydrogenase: NIES806_07440.
- L-Homoserine <=> L-Aspartate 4-semialdehyde. L-Homoserine + NADP+ <=> L-Aspartate 4-semialdehyde + NADPH + H+ (R01775, EC 1.1.1.3). Catalysed by homoserine dehydrogenase: NIES806_07440.
- L-Homoserine <=> O-Succinyl-L-homoserine. Succinyl-CoA + L-Homoserine <=> CoA + O-Succinyl-L-homoserine (R01777, EC 2.3.1.46). Catalysed by homoserine O-acetyltransferase/O-succinyltransferase: NIES806_43570.
- LL-2,6-Diaminoheptanedioate <=> meso-2,6-Diaminoheptanedioate (R02735, EC 5.1.1.7). Catalysed by diaminopimelate epimerase: NIES806_20110.
- meso-2,6-Diaminoheptanedioate <=> L-Lysine. meso-2,6-Diaminoheptanedioate <=> L-Lysine + CO2 (R00451, EC 4.1.1.20). Catalysed by diaminopimelate decarboxylase: NIES806_14190.
- 2,3,4,5-Tetrahydrodipicolinate <=> (2S,4S)-4-Hydroxy-2,3,4,5-tetrahydrodipicolinate. 2,3,4,5-Tetrahydrodipicolinate + NAD+ + H2O <=> (2S,4S)-4-Hydroxy-2,3,4,5-tetrahydrodipicolinate + NADH + H+ (R04198, EC 1.17.1.8). Catalysed by 4-hydroxy-tetrahydrodipicolinate reductase: NIES806_07670.
- 2,3,4,5-Tetrahydrodipicolinate <=> (2S,4S)-4-Hydroxy-2,3,4,5-tetrahydrodipicolinate. 2,3,4,5-Tetrahydrodipicolinate + NADP+ + H2O <=> (2S,4S)-4-Hydroxy-2,3,4,5-tetrahydrodipicolinate + NADPH + H+ (R04199, EC 1.17.1.8). Catalysed by 4-hydroxy-tetrahydrodipicolinate reductase: NIES806_07670.
- Protoanemonin <=> cis-Acetylacrylate. Protoanemonin + H2O <=> cis-Acetylacrylate (R05510, EC 3.1.1.45). Catalysed by carboxymethylenebutenolidase: NIES806_02910, NIES806_14380.
- N-Succinyl-LL-2,6-diaminoheptanedioate <=> N-Succinyl-2-L-amino-6-oxoheptanedioate. N-Succinyl-LL-2,6-diaminoheptanedioate + 2-Oxoglutarate <=> N-Succinyl-2-L-amino-6-oxoheptanedioate + L-Glutamate (R04475, EC 2.6.1.17). Catalysed by acetylornithine/N-succinyldiaminopimelate aminotransferase: NIES806_25970.
- cis-4-Carboxymethylenebut-2-en-4-olide <=> 2-Maleylacetate. cis-4-Carboxymethylenebut-2-en-4-olide + H2O <=> 2-Maleylacetate (R03893, EC 3.1.1.45). Catalysed by carboxymethylenebutenolidase: NIES806_02910, NIES806_14380.
- Chloroacetaldehyde <=> Chloroacetic acid. Chloroacetaldehyde + NAD+ + H2O <=> Chloroacetic acid + NADH + H+ (R05286, EC 1.2.1.3). Catalysed by aldehyde dehydrogenase (NAD+): NIES806_13680.
- trans-3-Chloroallyl aldehyde <=> trans-3-Chloroacrylic acid. trans-3-Chloroallyl aldehyde + H2O <=> trans-3-Chloroacrylic acid + 2 H+ (R05237, EC 1.2.1.3). Catalysed by aldehyde dehydrogenase (NAD+): NIES806_13680.
- cis-3-Chloroallyl aldehyde <=> cis-3-Chloroacrylic acid. cis-3-Chloroallyl aldehyde + H2O <=> cis-3-Chloroacrylic acid + 2 H+ (R05238, EC 1.2.1.3). Catalysed by aldehyde dehydrogenase (NAD+): NIES806_13680.
- cis-2-Chloro-4-carboxymethylenebut-2-en-1,4-olide <=> 2-Chloromaleylacetate. cis-2-Chloro-4-carboxymethylenebut-2-en-1,4-olide + H2O <=> 2-Chloromaleylacetate (R05511, EC 3.1.1.45). Catalysed by carboxymethylenebutenolidase: NIES806_02910, NIES806_14380.
- trans-4-Carboxymethylenebut-2-en-4-olide <=> 2-Maleylacetate. trans-4-Carboxymethylenebut-2-en-4-olide + H2O <=> 2-Maleylacetate (R06838, EC 3.1.1.45). Catalysed by carboxymethylenebutenolidase: NIES806_02910, NIES806_14380.
- 2,5-Dichloro-carboxymethylenebut-2-en-4-olide <=> 2,5-Dichloro-4-oxohex-2-enedioate. 2,5-Dichloro-carboxymethylenebut-2-en-4-olide + H2O <=> 2,5-Dichloro-4-oxohex-2-enedioate (R06835, EC 3.1.1.45). Catalysed by carboxymethylenebutenolidase: NIES806_02910, NIES806_14380.
- 2-Phenylacetamide <=> Phenylacetic acid. 2-Phenylacetamide + H2O <=> Phenylacetic acid + Ammonia (R02540, EC 3.5.1.4). Catalysed by amidase: NIES806_33800.
- Benzamide <=> Benzoate. Benzamide + H2O <=> Benzoate + Ammonia (R05590, EC 3.5.1.4). Catalysed by amidase: NIES806_33800.
- 2,4-Diamino-6-nitrotoluene <=> 2,4-Diamino-6-hydroxylaminotoluene (R08034, EC 1.12.99.6). Catalysed by uptake hydrogenase small subunit: NIES806_11650; uptake hydrogenase large subunit: NIES806_11870.
- 5-Fluoromuconolactone <=> 2-Maleylacetate. 5-Fluoromuconolactone + H2O <=> 2-Maleylacetate + Hydrofluoric acid (R08120, EC 3.1.1.45). Catalysed by carboxymethylenebutenolidase: NIES806_02910, NIES806_14380.
- 4-Fluoromuconolactone <=> 2-Maleylacetate. 4-Fluoromuconolactone + H2O <=> 2-Maleylacetate + Hydrofluoric acid (R08121, EC 3.1.1.45). Catalysed by carboxymethylenebutenolidase: NIES806_02910, NIES806_14380.
- 2,3,5-Trichlorodienelactone <=> 2,3,5-Trichloromaleylacetate. 2,3,5-Trichlorodienelactone + H2O <=> 2,3,5-Trichloromaleylacetate (R09136, EC 3.1.1.45). Catalysed by carboxymethylenebutenolidase: NIES806_02910, NIES806_14380.
- 3-Chloro-2-methyldienelactone <=> 3-Chloro-2-methylmaleylacetate. 3-Chloro-2-methyldienelactone + H2O <=> 3-Chloro-2-methylmaleylacetate (R09220, EC 3.1.1.45). Catalysed by carboxymethylenebutenolidase: NIES806_02910, NIES806_14380.
- 2-Chloro-5-methyl-cis-dienelactone <=> 2-Chloro-5-methylmaleylacetate. 2-Chloro-5-methyl-cis-dienelactone + H2O <=> 2-Chloro-5-methylmaleylacetate (R09222, EC 3.1.1.45). Catalysed by carboxymethylenebutenolidase: NIES806_02910, NIES806_14380.
- Methanesulfonic acid <=> Sulfite. Methanesulfonic acid + Reduced FMN + Oxygen <=> FMN + Sulfite + H2O + Formaldehyde (R10206, EC 1.14.14.34, 1.14.14.5). Catalysed by FMN reductase: NIES806_43400; alkanesulfonate monooxygenase: NIES806_43390.

Modules complete in this genome:
- Pentose phosphate pathway (Pentose phosphate cycle) (M00004)
- Pentose phosphate pathway, oxidative phase, glucose-6P => ribulose-5P (M00006)
- Pentose phosphate pathway, non-oxidative phase, fructose-6P => ribose-5P (M00007)
- Assimilatory nitrate reduction, nitrate => ammonia (M00531)
- Reductive pentose phosphate cycle (Calvin cycle) (M00165)
